Listeria_monocytogenes_serotype_7_SLCC_2482 (opencobra/cobratoolbox): CoA synthesis
Organism: Listeria monocytogenes serotype 7
10 reactions and 10 genes.

- CoA + apoprotein -> H+ + acyl carrier protein + adenosine 3',5'-bismonophosphate(4-) in the cytosol. acyl-carrier protein synthase (EC 2.7.8.7), encoded by 863767.5.peg.933.
- H2O + 3-methyl-2-oxobutanoate + 5,10-Methylenetetrahydrofolate -> 5,6,7,8-Tetrahydrofolate + 2-Dehydropantoate in the cytosol. 3-methyl-2-oxobutanoate hydroxymethyltransferase (EC 2.1.2.11), encoded by 863767.5.peg.1967.
- H+ + NADPH + 2-Dehydropantoate <-> NADP+ + (R)-Pantoate in the cytosol. 2 dehydropantoate 2 reductase, encoded by 863767.5.peg.2107 or 863767.5.peg.2046.
- ATP + beta-alanine + (R)-Pantoate -> H+ + AMP + Diphosphate + (R)-Pantothenate in the cytosol. pantothenate synthase (EC 6.3.2.1), encoded by 863767.5.peg.1966.
- ATP + (R)-Pantothenate -> H+ + ADP + D-4'-Phosphopantothenate in the cytosol. pantothenate kinase (EC 2.7.1.33), encoded by 863767.5.peg.223 or 863767.5.peg.973.
- ATP + L-cysteine + D-4'-Phosphopantothenate -> H+ + AMP + Diphosphate + N-((R)-4-Phosphopantothenoyl)-L-cysteine in the cytosol. phosphopantothenate-cysteine ligase (EC 6.3.2, 6.3.2.5), encoded by 863767.5.peg.1891.
- H+ + N-((R)-4-Phosphopantothenoyl)-L-cysteine -> CO2 + Pantetheine 4'-phosphate in the cytosol. phosphopantothenoylcysteine decarboxylase (EC 4.1.1.36), encoded by 863767.5.peg.1891 and 863767.5.peg.1891.
- H+ + ATP + Pantetheine 4'-phosphate -> Diphosphate + Dephospho-CoA in the cytosol. Phosphopantetheine adenylyltransferase (EC 2.7.7.3), encoded by 863767.5.peg.2114.
- ATP + Dephospho-CoA -> H+ + CoA + ADP in the cytosol. dephospho-CoA kinase (EC 2.7.1.24), encoded by 863767.5.peg.1625.
- CTP + L-cysteine + D-4'-Phosphopantothenate -> H+ + Diphosphate + CMP + N-((R)-4-Phosphopantothenoyl)-L-cysteine in the cytosol. (R)-4-Phosphopantothenate:L-cysteine ligase EC:6.3.2.5, encoded by 863767.5.peg.1891.

Genes: 863767.5.peg.933, 863767.5.peg.1625, 863767.5.peg.2107, 863767.5.peg.2046, 863767.5.peg.1967, 863767.5.peg.1966, 863767.5.peg.223, 863767.5.peg.973, 863767.5.peg.1891, 863767.5.peg.2114